Pentose phosphate pathway in Prochlorococcus marinus str. MIT 9515
Subsystem of KBase model GCF_000015665.1, a genome-scale metabolic model of Prochlorococcus marinus str. MIT 9515. It holds 12 reactions and 11 genes.
The model file names no subsystems; reactions are grouped by the subsystem or pathway that their identifiers have in BiGG, VMH, KEGG or MetaCyc, so a group may be only a fragment of its pathway.

- 2-Keto-3-deoxy-6-phosphogluconate ⇌ Pyruvate + Glyceraldehyde3-phosphate in the cytosol. 2-dehydro-3-deoxy-D-gluconate-6-phosphate D-glyceraldehyde-3-phosphate-lyase (EC 4.1.2.-, 4.1.2.14), encoded by P9515_RS01250.
- Glyceraldehyde3-phosphate + Sedoheptulose7-phosphate ⇌ D-fructose-6-phosphate + D-Erythrose4-phosphate in the cytosol. sedoheptulose-7-phosphate:D-glyceraldehyde-3-phosphate glyceronetransferase (EC 2.2.1.2), encoded by tal [P9515_RS02890].
- deoxyribose-5-phosphate ⇌ Acetaldehyde + Glyceraldehyde3-phosphate in the cytosol. 2-deoxy-D-ribose-5-phosphate acetaldehyde-lyase (D-glyceraldehyde-3-phosphate-forming) (EC 4.1.2.4), encoded by P9515_RS02275.
- Glyceraldehyde3-phosphate + Sedoheptulose7-phosphate ⇌ ribose-5-phosphate + D-Xylulose5-phosphate in the cytosol. Sedoheptulose-7-phosphate:D-glyceraldehyde-3-phosphate glycolaldehyde transferase (EC 2.2.1.1), encoded by tkt [P9515_RS08625].
- ribose-5-phosphate ⇌ D-Ribulose5-phosphate in the cytosol. D-ribose-5-phosphate aldose-ketose-isomerase (EC 5.3.1.6), encoded by rpiA [P9515_RS07955].
- D-Ribulose5-phosphate ⇌ D-Xylulose5-phosphate in the cytosol. D-Ribulose-5-phosphate 3-epimerase (EC 5.1.3.1), encoded by rpe [P9515_RS04045].
- ATP + D-Ribose ⇌ ADP + H+ + ribose-5-phosphate in the cytosol. ATP:D-ribose 5-phosphotransferase (EC 2.7.1.15), encoded by P9515_RS05480.
- ATP + ribose-5-phosphate ⇌ AMP + H+ + PRPP in the cytosol. ATP:D-ribose-5-phosphate diphosphotransferase (EC 2.7.6.1), encoded by P9515_RS05660.
- ADP + H+ + deoxyribose-5-phosphate ⇌ ATP + Thyminose in the cytosol. Deoxyribokinase (EC 2.7.1.15), encoded by P9515_RS05480.
- NADP + beta-D-Glucose 6-phosphate ⇌ NADPH + H+ + 6-phospho-D-glucono-1-5-lactone in the cytosol. beta-D-Glucose-6-phosphate:NADP+ 1-oxoreductase (EC 1.1.1.49), encoded by zwf [P9515_RS05625].
- H2O + 6-phospho-D-glucono-1-5-lactone → H+ + 6-Phospho-D-gluconate in the cytosol. 6-Phospho-D-glucono-1,5-lactone lactonohydrolase (EC 3.1.1.31), encoded by pgl [P9515_RS04020].
- NADP + 6-Phospho-D-gluconate → NADPH + CO2 + D-Ribulose5-phosphate in the cytosol. 6-Phospho-D-gluconate:NADP+ 2-oxidoreductase (decarboxylating) (EC 1.1.1.351, 1.1.1.44), encoded by gndA [P9515_RS04025].

Genes: P9515_RS01250, rpiA, P9515_RS05480, rpe, pgl, tal, P9515_RS02275, P9515_RS05660, gndA, tkt, zwf